# Glycolysis / Gluconeogenesis - Bordetella pertussis Tohama I
KEGG pathway bpe00010
Organism: Bordetella pertussis Tohama I (Prokaryotes > Bacteria > Betaproteobacteria > Bordetella)
The steps and any description are KEGG's general ones. This genome's genes are matched to them by orthology.
Class: Metabolism > Carbohydrate metabolism

Glycolysis is the process of converting glucose into pyruvate and generating small amounts of ATP (energy) and NADH (reducing power). It is a central pathway that produces important precursor metabolites: six-carbon compounds of glucose-6P and fructose-6P and three-carbon compounds of glycerone-P, glyceraldehyde-3P, glycerate-3P, phosphoenolpyruvate, and pyruvate. Acetyl-CoA, another important precursor metabolite, is produced by oxidative decarboxylation of pyruvate. When the enzyme genes of this pathway are examined in completely sequenced genomes, the reaction steps of three-carbon compounds from glycerone-P to pyruvate form a conserved core module, which is found in almost all organisms and which sometimes contains operon structures in bacterial genomes. Gluconeogenesis is a synthesis pathway of glucose from noncarbohydrate precursors. It is essentially a reversal of glycolysis with minor variations of alternative paths.

Glycolysis, core module involving three-carbon compounds (module M00002, complete in this genome)
1. Glycerone phosphate <=> D-Glyceraldehyde 3-phosphate. D-Glyceraldehyde 3-phosphate <=> Glycerone phosphate (R01015, EC 5.3.1.1). Catalysed by triosephosphate isomerase (TIM): tpiA (BP0801).
2. D-Glyceraldehyde 3-phosphate <=> 3-Phospho-D-glyceroyl phosphate. D-Glyceraldehyde 3-phosphate + Orthophosphate + NAD+ <=> 3-Phospho-D-glyceroyl phosphate + NADH + H+ (R01061, EC 1.2.1.12). Catalysed by glyceraldehyde 3-phosphate dehydrogenase (phosphorylating): gap (BP1000).
3. 3-Phospho-D-glyceroyl phosphate <=> 3-Phospho-D-glycerate. ATP + 3-Phospho-D-glycerate <=> ADP + 3-Phospho-D-glyceroyl phosphate (R01512, EC 2.7.2.3). Catalysed by phosphoglycerate kinase: pgk (BP1001).
4. 3-Phospho-D-glycerate <=> 2-Phospho-D-glycerate. 2-Phospho-D-glycerate <=> 3-Phospho-D-glycerate (R01518, EC 5.4.2.11). Catalysed by 2,3-bisphosphoglycerate-dependent phosphoglycerate mutase: gpmA (BP0607); 2,3-bisphosphoglycerate-dependent phosphoglycerate mutase: gpmB (BP1455).
5. 2-Phospho-D-glycerate <=> Phosphoenolpyruvate. 2-Phospho-D-glycerate <=> Phosphoenolpyruvate + H2O (R00658, EC 4.2.1.11). Catalysed by enolase 1/2/3: eno (BP2386).
6. Phosphoenolpyruvate => Pyruvate. ATP + Pyruvate <=> ADP + Phosphoenolpyruvate (R00200, EC 2.7.1.40). Catalysed by pyruvate kinase: pykA (BP3333).

Pyruvate oxidation, pyruvate => acetyl-CoA (module M00307, complete in this genome)
1. Pyruvate + Thiamin diphosphate => 2-(alpha-Hydroxyethyl)thiamine diphosphate. Pyruvate + Thiamin diphosphate <=> 2-(alpha-Hydroxyethyl)thiamine diphosphate + CO2 (R00014, EC 1.2.4.1). Catalysed by pyruvate dehydrogenase E1 component: aceE (BP0993), aceE (BP1121).
2. 2-(alpha-Hydroxyethyl)thiamine diphosphate + Enzyme N6-(lipoyl)lysine <=> [Dihydrolipoyllysine-residue acetyltransferase] S-acetyldihydrolipoyllysine + Thiamin diphosphate (R03270, EC 1.2.4.1). Catalysed by pyruvate dehydrogenase E1 component: aceE.
3. [Dihydrolipoyllysine-residue acetyltransferase] S-acetyldihydrolipoyllysine <=> Acetyl-CoA + Enzyme N6-(dihydrolipoyl)lysine. Acetyl-CoA + Enzyme N6-(dihydrolipoyl)lysine <=> CoA + [Dihydrolipoyllysine-residue acetyltransferase] S-acetyldihydrolipoyllysine (R02569, EC 2.3.1.12). Catalysed by pyruvate dehydrogenase E2 component (dihydrolipoyllysine-residue acetyltransferase): aceF (BP0994).
Alternative to steps 1-3: Pyruvate => Acetyl-CoA. Pyruvate + CoA + NAD+ <=> Acetyl-CoA + CO2 + NADH + H+ (R00209, EC 1.2.1.104). Catalysed by pyruvate dehydrogenase E1 component: aceE; dihydrolipoyl dehydrogenase: BP1729, lpdA (BP0995), odhL (BP1126), lpdA (BP0618); pyruvate dehydrogenase E2 component (dihydrolipoyllysine-residue acetyltransferase): aceF.
4. Enzyme N6-(dihydrolipoyl)lysine <=> Enzyme N6-(lipoyl)lysine. Enzyme N6-(dihydrolipoyl)lysine + NAD+ <=> Enzyme N6-(lipoyl)lysine + NADH + H+ (R07618, EC 1.8.1.4). Catalysed by dihydrolipoyl dehydrogenase: BP1729, lpdA, odhL.

Glycolysis (Embden-Meyerhof pathway), glucose => pyruvate (module M00001, partly present)
1. alpha-D-Glucose => alpha-D-Glucose 6-phosphate. Reaction R01786 or R02189 or R09085. No gene is listed for this step.
2. alpha-D-Glucose 6-phosphate <=> D-Fructose 6-phosphate (R13199, EC 5.3.1.9). Catalysed by glucose-6-phosphate isomerase: pgi (BP3142), pgi (BP1971).
3. D-Fructose 6-phosphate => D-Fructose 1,6-bisphosphate. Reaction R00756 or R05805. No gene is listed for this step.
4. D-Fructose 1,6-bisphosphate <=> Glycerone phosphate + D-Glyceraldehyde 3-phosphate (R01068, EC 4.1.2.13). Catalysed by fructose-bisphosphate aldolase, class II: fba (BP1519).
5. Glycerone phosphate <=> D-Glyceraldehyde 3-phosphate. Reaction R01015 (tpiA), as in step 1 of module M00002.
6. D-Glyceraldehyde 3-phosphate <=> 3-Phospho-D-glyceroyl phosphate. Reaction R01061 (gap), as in step 2 of module M00002.
7. 3-Phospho-D-glyceroyl phosphate <=> 3-Phospho-D-glycerate. Reaction R01512 (pgk), as in step 3 of module M00002.
8. 3-Phospho-D-glycerate <=> 2-Phospho-D-glycerate. Reaction R01518 (gpmA, gpmB), as in step 4 of module M00002.
9. 2-Phospho-D-glycerate <=> Phosphoenolpyruvate. Reaction R00658 (eno), as in step 5 of module M00002.
10. Phosphoenolpyruvate => Pyruvate. Reaction R00200 (pykA), as in step 6 of module M00002.

Further reactions
D-Fructose 1,6-bisphosphate => D-Fructose 6-phosphate. D-Fructose 1,6-bisphosphate + H2O <=> D-Fructose 6-phosphate + Orthophosphate (R00762, EC 3.1.3.11). Catalysed by fructose-1,6-bisphosphatase I: fbp (BP0868).
alpha-D-Glucose 6-phosphate <=> beta-D-Glucose 6-phosphate (R02739, EC 5.3.1.9). Catalysed by glucose-6-phosphate isomerase: pgi.
alpha-D-Glucose 6-phosphate <=> beta-D-Fructose 6-phosphate (R02740, EC 5.3.1.9). Catalysed by glucose-6-phosphate isomerase: pgi.
Pyruvate <=> Phosphoenolpyruvate. ATP + Pyruvate + H2O <=> AMP + Phosphoenolpyruvate + Orthophosphate (R00199, EC 2.7.9.2). Catalysed by pyruvate, water dikinase: ppsA (BP1436).
Acetate => Acetyl-CoA. ATP + Acetate + CoA <=> AMP + Diphosphate + Acetyl-CoA (R00235, EC 6.2.1.1). Catalysed by acetyl-CoA synthetase: BP2377, BP2409.
Acetaldehyde <=> Acetate. Acetaldehyde + NAD+ + H2O <=> Acetate + NADH + H+ (R00710, EC 1.2.1.3). Catalysed by aldehyde dehydrogenase (NAD+): BP0465.
Acetaldehyde <=> Acetate. Acetaldehyde + NADP+ + H2O <=> Acetate + NADPH + H+ (R00711, EC 1.2.1.-). Catalysed by aldehyde dehydrogenase: acoD (BP2157).
(S)-Lactate <=> Pyruvate. (S)-Lactate + NAD+ <=> Pyruvate + NADH + H+ (R00703, EC 1.1.1.27). Catalysed by L-lactate dehydrogenase: ldh (BP0379).
Ethanol <=> Acetaldehyde. Ethanol + NAD+ <=> Acetaldehyde + NADH + H+ (R00754, EC 1.1.1.1). Catalysed by alcohol dehydrogenase: BP2601, BP0777; S-(hydroxymethyl)glutathione dehydrogenase / alcohol dehydrogenase: adhI (BP3751).
D-Glucose 1-phosphate <=> alpha-D-Glucose 6-phosphate (R00959, EC 5.4.2.2). Catalysed by phosphomannomutase / phosphoglucomutase: pgm (BP3141).

Modules complete in this genome
Glycolysis, core module involving three-carbon compounds (M00002)
Pyruvate oxidation, pyruvate => acetyl-CoA (M00307)
